SRR9275136.asm1 (Gibbons-Lab/2021_microbiome_course_data): Nucleotides and nucleic acids
Organism: an organism or community that the file does not name
3 reactions and 2 genes.
The model file names no subsystems; reactions are grouped by the subsystem or pathway that their identifiers have in BiGG, VMH, KEGG or MetaCyc, so a group may be only a fragment of its pathway.

1. Phosphoribosylformylglycinamidine synthase (PRFGS_1), EC 6.3.5.3
   ATP + N2-Formyl-N1-(5-phospho-D-ribosyl)glycinamide + L-Glutamine + H2O -> ADP + 2-(Formamido)-N1-(5-phospho-D-ribosyl)acetamidine + L-Glutamate + 2 H+ + Phosphate  (cytosol)
   Genes: k141_47_290

2. Phosphoribosylaminoimidazole synthetase (PRAIS_1), EC 6.3.3.1
   ATP + 2-(Formamido)-N1-(5-phospho-D-ribosyl)acetamidine -> ADP + 5-amino-1-(5-phospho-D-ribosyl)imidazole + H+ + Phosphate  (cytosol)
   Genes: k141_47_286

3. Uricase (URIC), EC 1.7.3.3
   2 H2O + O2 + Urate -> Allantoin + CO2 + Hydrogen peroxide  (cytosol)

Genes: k141_47_286, k141_47_290